Pentose phosphate pathway in an organism or community that the file does not name
Subsystem of 4E07 (sirno/niche_expansion_data), a genome-scale metabolic model of an organism or community that the file does not name. It holds 12 reactions and 13 genes.
The model file names no subsystems; reactions are grouped by the subsystem or pathway that their identifiers have in BiGG, VMH, KEGG or MetaCyc, so a group may be only a fragment of its pathway.

reaction | equation | compartment | EC | gene rule | PMID
FBA3: Sedoheptulose 1,7-bisphosphate D-glyceraldehyde-3-phosphate-lyase | Sedoheptulose 1,7-bisphosphate <=> Dihydroxyacetone phosphate + D-Erythrose 4-phosphate | cytosol | 4.1.2.13 | SEED_fig_1060_8_peg_4456 | -
TALA: Transaldolase | Glyceraldehyde 3-phosphate + Sedoheptulose 7-phosphate <=> D-Erythrose 4-phosphate + D-Fructose 6-phosphate | cytosol | 2.2.1.2 | SEED_fig_1060_8_peg_1016 | -
TKT2: Transketolase | D-Erythrose 4-phosphate + D-Xylulose 5-phosphate <=> D-Fructose 6-phosphate + Glyceraldehyde 3-phosphate | cytosol | 2.2.1.1 | SEED_fig_1060_8_peg_4489 | -
TKT1: Transketolase | Alpha-D-Ribose 5-phosphate + D-Xylulose 5-phosphate <=> Glyceraldehyde 3-phosphate + Sedoheptulose 7-phosphate | cytosol | 2.2.1.1 | SEED_fig_1060_8_peg_4489 | -
G6PBDH: Beta-D-Glucose-6-phosphate NADP+ 1-oxoreductase | NADP+ + Beta D glucose 6 phosphate => 6-phospho-D-glucono-1,5-lactone + H+ + NADPH | cytosol | 1.1.1.49 | SEED_fig_1060_8_peg_2195 or SEED_fig_1060_8_peg_2970 | -
G6PDH2r: Glucose 6-phosphate dehydrogenase | D-Glucose 6-phosphate + NADP+ <=> 6-phospho-D-glucono-1,5-lactone + H+ + NADPH | cytosol | 1.1.1.49 | SEED_fig_1060_8_peg_2195 or SEED_fig_1060_8_peg_2970 | -
PGL: 6-phosphogluconolactonase | 6-phospho-D-glucono-1,5-lactone + H2O => 6-Phospho-D-gluconate + H+ | cytosol | 3.1.1.31 | SEED_fig_1060_8_peg_2194 | -
EDD: 6-phosphogluconate dehydratase | 6-Phospho-D-gluconate => 2-Dehydro-3-deoxy-D-gluconate 6-phosphate + H2O | cytosol | 4.2.1.12 | SEED_fig_1060_8_peg_2969 or SEED_fig_1060_8_peg_712 | -
EDA: 2-dehydro-3-deoxy-phosphogluconate aldolase | 2-Dehydro-3-deoxy-D-gluconate 6-phosphate => Glyceraldehyde 3-phosphate + Pyruvate | cytosol | 4.1.2.55 | SEED_fig_1060_8_peg_1522 | -
GND: Phosphogluconate dehydrogenase | 6-Phospho-D-gluconate + NADP+ => CO2 + NADPH + D-Ribulose 5-phosphate | cytosol | 1.1.1.44 | SEED_fig_1060_8_peg_1099 | -
RPE: Ribulose 5-phosphate 3-epimerase | D-Ribulose 5-phosphate <=> D-Xylulose 5-phosphate | cytosol | 5.1.3.1 | SEED_fig_1060_8_peg_325 | -
RPI: Ribose-5-phosphate isomerase | Alpha-D-Ribose 5-phosphate <=> D-Ribulose 5-phosphate | cytosol | 5.3.1.6 | SEED_fig_1060_8_peg_2433 or SEED_fig_1060_8_peg_959 | -

Genes: SEED_fig_1060_8_peg_1522, SEED_fig_1060_8_peg_2969, SEED_fig_1060_8_peg_712, SEED_fig_1060_8_peg_4456, SEED_fig_1060_8_peg_2195, SEED_fig_1060_8_peg_2970, SEED_fig_1060_8_peg_1099, SEED_fig_1060_8_peg_2194, SEED_fig_1060_8_peg_325, SEED_fig_1060_8_peg_2433, SEED_fig_1060_8_peg_959, SEED_fig_1060_8_peg_1016, SEED_fig_1060_8_peg_4489